Aminobenzoate degradation in an organism or community that the file does not name
Subsystem of Model Exported from COBRA Toolbox (ashi198/GSMM_internship), a genome-scale metabolic model of an organism or community that the file does not name. It holds 22 reactions and 25 genes.
The model file names no subsystems; reactions are grouped by the subsystem or pathway that their identifiers have in BiGG, VMH, KEGG or MetaCyc, so a group may be only a fragment of its pathway.

1. Anthranilate,NADH:oxygen oxidoreductase (1,2-hydroxylating, deaminating, decarboxylating)
   NADH + Oxygen + H+ + Anthranilate ⇌ NAD+ + CO2 + Ammonia + Catechol  (unknownCompartment1)
   Genes: COBRAProtein150 [WP_102297380.1] or COBRAProtein166 [WP_102296463.1] or COBRAProtein167 [WP_102295075.1] or COBRAProtein168 [WP_102300377.1]
   Note: Included by getKEGGModelForOrganism (using HMMs)

2. anthranilate,NADPH:oxygen oxidoreductase (1,2-hydroxylating, deaminating, decarboxylating)
   NADPH + Oxygen + H+ + Anthranilate ⇌ NADP+ + CO2 + Ammonia + Catechol  (unknownCompartment1)
   Genes: COBRAProtein150 [WP_102297380.1] or COBRAProtein166 [WP_102296463.1] or COBRAProtein167 [WP_102295075.1] or COBRAProtein168 [WP_102300377.1]
   Note: Included by getKEGGModelForOrganism (using HMMs)

3. nitrobenzene 1,2-dioxygenase
   NADH + Oxygen + H+ + Nitrobenzene ⇌ NAD+ + Nitrite + Catechol  (unknownCompartment1)
   Genes: COBRAProtein165 [WP_009848201.1] or COBRAProtein166 [WP_102296463.1] or COBRAProtein167 [WP_102295075.1] or COBRAProtein168 [WP_102300377.1]
   Note: Included by getKEGGModelForOrganism (using HMMs)

4. Anthranilate:CoA ligase (AMP-forming)
   ATP + CoA + Anthranilate ⇌ Diphosphate + AMP + Anthraniloyl-CoA  (unknownCompartment1)
   Genes: COBRAProtein612 [WP_102296063.1] or COBRAProtein613 [WP_102298739.1]
   Note: Included by getKEGGModelForOrganism (using HMMs)

5. anthranilyl-CoA,NADH:oxygen oxidoreductase (de-aromatizing)
   2 NADH + Oxygen + 2 H+ + Anthraniloyl-CoA ⇌ H2O + 2 NAD+ + 2-Amino-5-oxocyclohex-1-enecarbonyl-CoA  (unknownCompartment1)
   Genes: COBRAProtein139 [WP_198592809.1] or COBRAProtein140 [WP_099165616.1]
   Note: Included by getKEGGModelForOrganism (using HMMs)

6. anthranilyl-CoA,NADH:oxygen oxidoreductase (de-aromatizing)
   2 NADPH + Oxygen + 2 H+ + Anthraniloyl-CoA ⇌ H2O + 2 NADP+ + 2-Amino-5-oxocyclohex-1-enecarbonyl-CoA  (unknownCompartment1)
   Genes: COBRAProtein139 [WP_198592809.1] or COBRAProtein140 [WP_099165616.1]
   Note: Included by getKEGGModelForOrganism (using HMMs)

7. 4-hydroxybenzoate carboxy-lyase (phenol-forming)
   4-Hydroxybenzoate ⇌ CO2 + Phenol  (unknownCompartment1)
   Genes: COBRAProtein472 [WP_102364479.1] or COBRAProtein742 [WP_016787846.1]
   Note: Included by getKEGGModelForOrganism (using HMMs)

8. gallate carboxy-lyase
   Gallate ⇌ CO2 + 1,2,3-Trihydroxybenzene  (unknownCompartment1)
   Genes: COBRAProtein742 [WP_016787846.1]
   Note: Included by getKEGGModelForOrganism (using HMMs)

9. rxn06609
   Acceptor + (S)-4-Hydroxymandelate ⇌ Reduced acceptor + 4-Hydroxyphenylglyoxylate  (unknownCompartment1)
   Genes: COBRAProtein65 [WP_017083007.1]
   Note: Included by getKEGGModelForOrganism (using HMMs)

10. 4-Hydroxybenzoylformate carboxy-lyase
   4-Hydroxyphenylglyoxylate ⇌ CO2 + 4-Hydroxybenzaldehyde  (unknownCompartment1)
   Genes: COBRAProtein99 [WP_065105564.1] or COBRAProtein100 [WP_102281292.1] or COBRAProtein101 [WP_102296844.1]
   Note: Included by getKEGGModelForOrganism (using HMMs)

11. NADPH:p-benzoquinone oxidoreductase
   NADPH + H+ + p-Benzoquinone ⇌ NADP+ + Hydroquinone  (unknownCompartment1)
   Genes: COBRAProtein777 [WP_102364407.1]
   Note: Included by getKEGGModelForOrganism (using HMMs)

12. parathion,NADPH---hemoprotein reductase:oxygen oxidoreductase (paraoxon-forming)
   Oxygen + [Reduced NADPH---hemoprotein reductase] + Parathion ⇌ H2O + Sulfur + [Oxidized NADPH---hemoprotein reductase] + Paraoxon  (unknownCompartment1)
   Genes: COBRAProtein155 [WP_102300388.1]
   Note: Included by getKEGGModelForOrganism (using HMMs)

13. Acylamide aminohydrolase
   H2O + Benzamide ⇌ Ammonia + Benzoate  (unknownCompartment1)
   Genes: COBRAProtein411 [WP_102296710.1]
   Note: Included by getKEGGModelForOrganism (using HMMs)

14. Nitrile aminohydrolase
   2 H2O + Benzonitrile ⇌ Ammonia + Benzoate  (unknownCompartment1)
   Genes: COBRAProtein446 [WP_102299954.1] or COBRAProtein447 [WP_102298497.1]
   Note: Included by getKEGGModelForOrganism (using HMMs)

15. vanillin:NAD oxidoreductase
   H2O + NAD+ + 4-Hydroxy-3-methoxy-benzaldehyde ⇌ NADH + H+ + Vanillate  (unknownCompartment1)
   Genes: COBRAProtein85 [WP_102296976.1] or COBRAProtein86 [WP_102298609.1] or COBRAProtein87 [WP_102300153.1] or COBRAProtein88 [WP_004730413.1]
   Note: Included by getKEGGModelForOrganism (using HMMs)

16. vanillate:oxygen oxidoreductase (demethylating)
   NADH + Oxygen + H+ + Vanillate ⇌ H2O + NAD+ + Formaldehyde + 3,4-Dihydroxybenzoate  (unknownCompartment1)
   Genes: COBRAProtein166 [WP_102296463.1] or COBRAProtein168 [WP_102300377.1]
   Note: Included by getKEGGModelForOrganism (using HMMs)

17. 5,5'-dehydrodivanillate,NADPH:oxygen oxidoreductase (demethylating)
   NADPH + Oxygen + H+ + 5,5'-Dehydrodivanillate ⇌ H2O + NADP+ + Formaldehyde + 2,2',3-Trihydroxy-3'-methoxy-5,5'-dicarboxybiphenyl  (unknownCompartment1)
   Genes: COBRAProtein150 [WP_102297380.1]
   Note: Included by getKEGGModelForOrganism (using HMMs)

18. mandelamide hydrolase
   H2O + (R)-Mandelamide ⇌ Ammonia + (R)-Mandelate  (unknownCompartment1)
   Genes: COBRAProtein411 [WP_102296710.1]
   Note: Included by getKEGGModelForOrganism (using HMMs)

19. 3-(hydroxyamino)phenol hydroxymutase
   3-Hydroxyaminophenol ⇌ Aminohydroquinone  (unknownCompartment1)
   Genes: COBRAProtein620 [WP_017107904.1]
   Note: Included by getKEGGModelForOrganism (using HMMs)

20. (S)-2-hydroxy-2-phenylacetate:acceptor 2-oxidoreductase
   FMN + (S)-Mandelate ⇌ Reduced FMN + alpha-Oxo-benzeneacetic acid  (unknownCompartment1)
   Genes: COBRAProtein65 [WP_017083007.1]
   Note: Included by getKEGGModelForOrganism (using HMMs)

21. benzoylformate carboxy-lyase (benzaldehyde-forming)
   alpha-Oxo-benzeneacetic acid ⇌ CO2 + Benzaldehyde  (unknownCompartment1)
   Genes: COBRAProtein99 [WP_065105564.1] or COBRAProtein100 [WP_102281292.1] or COBRAProtein101 [WP_102296844.1]
   Note: Included by getKEGGModelForOrganism (using HMMs)

22. 3-(hydroxyamino)phenol hydroxymutase
   3-Hydroxyaminophenol ⇌ 4-Aminocatechol  (unknownCompartment1)
   Genes: COBRAProtein620 [WP_017107904.1]
   Note: Included by getKEGGModelForOrganism (using HMMs)

Genes: COBRAProtein150, COBRAProtein166, COBRAProtein167, COBRAProtein168, COBRAProtein612, COBRAProtein613, COBRAProtein472, COBRAProtein742, COBRAProtein99, COBRAProtein100, COBRAProtein101, COBRAProtein139, COBRAProtein140, COBRAProtein65, COBRAProtein777, COBRAProtein155, COBRAProtein411, COBRAProtein446, COBRAProtein447, COBRAProtein85, COBRAProtein86, COBRAProtein87, COBRAProtein88, COBRAProtein620, COBRAProtein165